complete metabolite info (LewisLabUCSD/celegans_reconciliation): Methane metabolism
Organism: an organism or community that the file does not name
6 reactions and 13 genes.

1. methanol:hydrogen-peroxide oxidoreductase (RC00602)
   Carbonic acid [nucleus] + manlipo [cytosol] -> 2 h_i [cytosol] + FADH2 [nucleus]
   Genes: (ctl-1 or ctl-2 or ctl-3) or (prdx-6)

2. S-Formylglutathione hydrolase (RC00527)
   h_i [cytosol] + L-Serine [cytosol] <-> Folatepolyglutamate_n [cytosol] + Guanine [mitochondrion] + Guanosine [nucleus]
   Genes: Y48G10A.1

3. formaldehyde glutathione ligase (spontaneous) (RC06982)
   FADH2 [nucleus] + Guanosine [nucleus] <-> hlys [mitochondrion]
   Genes: NA

4. S-(hydroxymethyl)glutathione dehydrogenase (RC06983)
   N4 Acetylaminobutanal [cytosol] + hlys [mitochondrion] <-> Guanine [mitochondrion] + Nicotinate [extracellular space] + L-Serine [cytosol]
   Genes: H24K24.3 or Y50D4C.2

5. S-(hydroxymethyl)glutathione:NADP+ oxidoreductase (RC07140)
   NAD+ [extracellular space] + hlys [mitochondrion] <-> Guanine [mitochondrion] + NADH [cytosol] + L-Serine [cytosol]
   Genes: H24K24.3 or Y50D4C.2

6. trimethylamine monooxygenase (RC05623)
   NADH [cytosol] + nrdh_ox [extracellular space] + Thymine [extracellular space] <-> h_i [cytosol] + NAD+ [extracellular space] + Thymidine [cytosol]
   Genes: fmo-1 or fmo-2 or fmo-3 or fmo-4 or fmo-5

Genes: ctl-1, ctl-2, ctl-3, prdx-6, H24K24.3, Y50D4C.2, Y48G10A.1, fmo-1, fmo-2, fmo-3, fmo-4, fmo-5, NA